Glycolysis / Gluconeogenesis in [Clostridium] sp. CAG:273 (metagenomic species pangenome msp_1033)
Subsystem of Gut microbiome atlas model msp_1033, a genome-scale metabolic model of [Clostridium] sp. CAG:273 (metagenomic species pangenome msp_1033). It holds 19 reactions.
The model file names no subsystems; reactions are grouped by the subsystem or pathway that their identifiers have in BiGG, VMH, KEGG or MetaCyc, so a group may be only a fragment of its pathway.

reaction | equation | compartment | EC | gene rule | PMID
rxn00305: GTP:oxaloacetate carboxy-lyase (transphosphorylating) | Oxaloacetate + GTP + H+ => CO2 + GDP + Phosphoenolpyruvate | cytosol | 4.1.1.32 | - | -
rxn00148: ATP:pyruvate O2-phosphotransferase | ADP + Phosphoenolpyruvate => ATP + Pyruvate | cytosol | 2.7.1.40 | - | -
rxn00011: pyruvate:thiamin diphosphate acetaldehydetransferase | Pyruvate + TPP + H+ => CO2 + 2-Hydroxyethyl-ThPP | cytosol | 1.2.4.1, 2.2.1.6, 4.1.1.1 | - | -
rxn00499: (S)-Lactate:NAD+ oxidoreductase | NADH + Pyruvate + H+ => NAD + L-Lactate | cytosol | 1.1.1.27 | - | -
rxn13974: pyruvate:ferredoxin 2-oxidoreductase (CoA-acetylating) | CoA + Pyruvate + 2 Oxidizedferredoxin => CO2 + Acetyl-CoA + 2 H+ + 2 Reducedferredoxin | cytosol | 1.2.7.1 | - | -
rxn00459: 2-Phospho-D-glycerate hydro-lyase | 2-Phospho-D-glycerate <=> H2O + Phosphoenolpyruvate | cytosol | 4.2.1.11 | - | -
rxn00519: ITP:oxaloacetate carboxy-lyase (transphosphorylating) | Oxaloacetate + H+ + ITP => CO2 + Phosphoenolpyruvate + IDP | cytosol | 4.1.1.32 | - | -
rxn00543: Ethanol:NAD+ oxidoreductase | NAD + Ethanol <=> NADH + H+ + Acetaldehyde | cytosol | 1.1.1.1, 1.1.1.71 | - | -
rxn00704: alpha-D-Glucose 1-phosphate 1,6-phosphomutase | Glucose-1-phosphate <=> D-glucose-6-phosphate | cytosol | 5.4.2.2, 5.4.2.5 | - | -
rxn01977: alpha-D-Glucose 6-phosphate ketol-isomerase | D-glucose-6-phosphate <=> beta-D-Glucose 6-phosphate | cytosol | 5.1.3.15, 5.3.1.9 | - | -
rxn02380: beta-D-Glucose 6-phosphate ketol-isomerase | beta-D-Glucose 6-phosphate <=> D-fructose-6-phosphate | cytosol | 5.3.1.9 | - | -
rxn00747: D-Glyceraldehyde-3-phosphate ketol-isomerase | Glyceraldehyde3-phosphate <=> Glycerone-phosphate | cytosol | 5.3.1.1 | - | -
rxn00779: D-glyceraldehyde 3-phosphate:NADP+ oxidoreductase | H2O + NADP + Glyceraldehyde3-phosphate => NADPH + 2 H+ + 3-Phosphoglycerate | cytosol | 1.2.1.9 | - | -
rxn01106: 2-Phospho-D-glycerate 2,3-phosphomutase | 2-Phospho-D-glycerate <=> 3-Phosphoglycerate | cytosol | 5.4.2.1, 5.4.2.4 | - | -
rxn00781: D-Glyceraldehyde-3-phosphate:NAD+ oxidoreductase(phosphorylating) | NAD + Phosphate + Glyceraldehyde3-phosphate <=> NADH + 1,3-Bisphospho-D-glycerate | cytosol | 1.2.1.12, 1.2.1.13, 1.2.1.59 | - | -
rxn01100: ATP:3-phospho-D-glycerate 1-phosphotransferase | ADP + 1,3-Bisphospho-D-glycerate => ATP + H+ + 3-Phosphoglycerate | cytosol | 2.7.2.3 | - | -
rxn01171: alpha-D-Glucose 1-epimerase | D-Glucose <=> beta-D-Glucose | cytosol | 5.1.3.3 | - | -
rxn01169: ATP:D-glucose 6-phosphotransferase | ATP + beta-D-Glucose => ADP + beta-D-Glucose 6-phosphate | cytosol | 2.7.1.1, 2.7.1.2 | - | -
rxn06231: Protein-N(pai)-phosphohistidine:sugar N(pai)-phosphotransferase | D-Glucose + H+ + Protein N-pros-phosphohistidine => D-glucose-6-phosphate + Protein histidine | cytosol | 2.7.1.69 | - | -